# Cardiolipin Biosynthesis CL(i-12:0/i-12:0/a-13:0/20:0) (SMP0554155)

Organism: Bos taurus
Category: Metabolite Pathway / Metabolic
Propagated by homology from SMP0376019

## Summary
Cardiolipin (CL) is an important component of the inner mitochondrial membrane where it constitutes about 20% of the total lipid composition. It is essential for the optimal function of numerous enzymes that are involved in mitochondrial energy metabolism (Wikipedia). Cardiolipin biosynthesis occurs mainly in the mitochondria, but there also exists an alternative synthesis route for CDP-diacylglycerol that takes place in the endoplasmic reticulum. This second route may supplement this pathway. All membrane-localized enzymes are coloured dark green in the image. First, dihydroxyacetone phosphate (or glycerone phosphate) from glycolysis is used by the cytosolic enzyme glycerol-3-phosphate dehydrogenase [NAD(+)] to synthesize sn-glycerol 3-phosphate. Second, the mitochondrial outer membrane enzyme glycerol-3-phosphate acyltransferase esterifies an acyl-group to the sn-1 position of sn-glycerol 3-phosphate to form 1-acyl-sn-glycerol 3-phosphate (lysophosphatidic acid or LPA). Third, the enzyme 1-acyl-sn-glycerol-3-phosphate acyltransferase converts LPA into phosphatidic acid (PA or 1,2-diacyl-sn-glycerol 3-phosphate) by esterifying an acyl-group to the sn-2 position of the glycerol backbone. PA is then transferred to the inner mitochondrial membrane to continue cardiolipin synthesis. Fourth, magnesium-dependent phosphatidate cytidylyltransferase catalyzes the conversion of PA into CDP-diacylglycerol. Fifth, CDP-diacylglycerol--glycerol-3-phosphate 3-phosphatidyltransferase synthesizes phosphatidylglycerophosphate (PGP). Sixth, phosphatidylglycerophosphatase and protein-tyrosine phosphatase dephosphorylates PGP to form phosphatidylglycerol (PG). Last, cardiolipin synthase catalyzes the synthesis of cardiolipin by transferring a phosphatidyl group from a second CDP-diacylglycerol to PG. It requires a divalent metal cation cofactor.

## Proteins
Glycerol-3-phosphate dehydrogenase [NAD(+)], cytoplasmic (GPD1, Q5EA88); Glycerol-3-phosphate dehydrogenase [NAD(+)], cytoplasmic (GPD1, Q2HJE6); Phosphatidate cytidylyltransferase 2 (CDS2, A0JNC1); CDP-diacylglycerol--glycerol-3-phosphate 3-phosphatidyltransferase, mitochondrial (PGS1, Q2KJ28); Glycerol-3-phosphate acyltransferase; 1-Acyl-sn-glycerol-3-phosphate acyltransferase epsilon; Phosphatidylglycerophosphatase and protein-tyrosine phosphatase 1; Cardiolipin synthase

## Genes in the diagram
GPAM, AGPAT4, PTPMT1, CRLS1

## Metabolites
CDP-DG(i-12:0/i-12:0); Coenzyme A; Cytidine monophosphate; Cytidine triphosphate; Dihydroxyacetone phosphate; Glycerol 3-phosphate; Hydrogen Ion; Isododecanoyl-CoA; LysoPA(i-12:0/0:0); NAD; NADH; PA(i-12:0/i-12:0); PG(16:0/16:0); PGP(i-12:0/i-12:0); Phosphate; Pyrophosphate; Water

## Reactions among these elements
1. Dihydroxyacetone phosphate + NADH => Glycerol 3-phosphate + NAD; enzyme: Glycerol-3-phosphate dehydrogenase [NAD(+)], cytoplasmic (GPD1)
2. Isododecanoyl-CoA + Glycerol 3-phosphate => Coenzyme A + LysoPA(i-12:0/0:0); enzyme: Glycerol-3-phosphate acyltransferase
3. LysoPA(i-12:0/0:0) + Isododecanoyl-CoA => PA(i-12:0/i-12:0) + Coenzyme A; enzyme: 1-Acyl-sn-glycerol-3-phosphate acyltransferase epsilon
4. Cytidine triphosphate + PA(i-12:0/i-12:0) => Pyrophosphate + CDP-DG(i-12:0/i-12:0); enzyme: Phosphatidate cytidylyltransferase 2
5. CDP-DG(i-12:0/i-12:0) + Glycerol 3-phosphate => PGP(i-12:0/i-12:0) + Cytidine monophosphate; enzyme: CDP-diacylglycerol--glycerol-3-phosphate 3-phosphatidyltransferase, mitochondrial

## References
PMID 16305752, PMID 16276094, PMID 19393038